1778.48 (emmamglass/ProbioticsAndWomensHealth): Biotin metabolism
Organism: Mycobacterium gordonae
7 reactions and 14 genes.
The model file names no subsystems; reactions are grouped by the subsystem or pathway that their identifiers have in BiGG, VMH, KEGG or MetaCyc, so a group may be only a fragment of its pathway.
Identifiers like pca:Pcar_1664 are KEGG genes, often of other species, which seem to stand in for this genome's matching genes.

1. Pimelyl-[Acyl-Carrier Protein] Methyl Ester Hydrolase, EC 3.1.1.85
   O-[S-(6-methoxycarbonylhexanoyl)pantetheine-4'-phosphoryl]-L-serine(1-) residue + H2O <-> 7-Hydroxy-7-oxoheptanoyl-[acyl-carrier protein] + Methanol  (cytosol)
   Genes: pca:Pcar_1664 or fad:CDH04_04940

2. S-Adenosyl-L-Methionine:Malonyl-Coa O-Methyltransferase, EC 2.1.1.197
   Malonyl-CoA + S-Adenosyl-L-methionine <-> Malonyl-CoA methyl ester + S-Adenosyl-homocysteine  (cytosol)
   Genes: hel:HELO_2167 or aym:YM304_13540 or ear:CCG31077 or afw:Anae109_3856 or synd:KR52_05995

3. 6-Carboxyhexanoyl-Coa:L-Alanine C-Carboxyhexanoyltransferase (Decarboxylating), EC 2.3.1.47
   L-Alanine + Pimeloyl-CoA + H+ <-> 8-Amino-7-oxononanoate + CoA + CO2  (cytosol)
   Genes: mmae:MMARE11_47810 or mpro:BJP34_20635 or mmae:MMARE11_23060

4. 7,8-diaminonanoate transaminase, EC 2.6.1.62
   S-Adenosyl-L-methionine + 8-Amino-7-oxononanoate <-> S-Adenosyl-4-methylthio-2-oxobutanoate + 7-8-Diaminononanoate  (cytosol)
   Genes: mkn:MKAN_27770

5. 7,8-Diaminononanoate:carbon-dioxide cyclo-ligase, EC 6.3.3.3
   7-8-Diaminononanoate + ATP + CO2 -> Dethiobiotin + ADP + Phosphate + 3 H+  (cytosol)
   Genes: mkn:MKAN_27780 or sgl:SG1466

6. Biotin:CoA ligase (AMP-forming), EC 6.2.1.11, 6.3.4.10, 6.3.4.11
   BIOT + ATP -> Biotinyl-5-AMP + PPi  (cytosol)
   Genes: mhad:B586_17635

7. Biotinyl-5'-AMP:apo-[carboxylase] ligase (AMP-forming), EC 6.3.4.10, 6.3.4.11, 6.3.4.15
   Apo-[carboxylase] + Biotinyl-5-AMP <-> AMP + 2 H+ + Holo-[carboxylase]  (cytosol)
   Genes: mhad:B586_17635